One subsystem of AGORA2 Blautia nov ERR2230072, a genome-scale metabolic model of Blautia nov ERR2230072, version 2.01: 12 reactions and 13 genes.

reaction | equation | compartment | EC | gene rule | PMID
N-Acetylneuraminate lyase | N-acetylneuraminate => N-acetyl-D-mannosamine + Pyruvate | cytosol | 4.1.3.3 | ERR2230072.contigs.RAST.CDS.1511 | -
UDP-N-acetyl-D-glucosamine 2-epimerase (Hydrolysis) | Water + UDP-N-acetyl-alpha-D-glucosamine(2-) <=> N-acetyl-D-mannosamine + proton + UDP | cytosol | 3.2.1.183, 5.1.3.14, 5.1.3.7 | ERR2230072.contigs.RAST.CDS.703 | -
N-Acetylglucosamine-6-Phosphate Deacetylase | N-acetyl-D-glucosamine 6-phosphate(2-) + Water => Acetate + D-Glucosamine 6-phosphate | cytosol | 3.5.1.25 | ERR2230072.contigs.RAST.CDS.948 | -
Glucosamine-6-Phosphate Deaminase | D-Glucosamine 6-phosphate + Water => D-Fructose 6-phosphate + Ammonium | cytosol | 3.5.99.6 | ERR2230072.contigs.RAST.CDS.284 | -
Glutamine-Fructose-6-Phosphate Transaminase | D-Fructose 6-phosphate + L-glutamine => D-Glucosamine 6-phosphate + L-glutamate | cytosol | 2.6.1.16 | ERR2230072.contigs.RAST.CDS.1928 or ERR2230072.contigs.RAST.CDS.1639 | -
CDPglucose 4,6-hydro-lyase | CDPglucose => CDP-4-dehydro-6-deoxy-D-glucose + Water | cytosol | 4.2.1.45 | ERR2230072.contigs.RAST.CDS.644 | -
UDP-N-Acetylglucosamine Diphosphorylase | N-Acetyl-D-glucosamine 1-phosphate + proton + UTP => Diphosphate + UDP-N-acetyl-alpha-D-glucosamine(2-) | cytosol | 2.7.7.23 | unknown gene and ERR2230072.contigs.RAST.CDS.2931 | -
UDP-N-acetylglucosamine 2-epimerase | UDP-N-acetyl-alpha-D-glucosamine(2-) <=> UDP-N-acetyl-D-mannosamine | cytosol | 5.1.3.14 | ERR2230072.contigs.RAST.CDS.703 | -
beta-1,4-N-acetylmannosaminyltransferase | UDP-N-acetyl-D-mannosamine + Undecaprenyl diphospho N-acetyl-glucosamine <=> N-Acetyl-beta-D-mannosaminyl-1,4-N-acetyl-D- glucosaminyldiphosphoundecaprenol + proton + UDP | cytosol | 2.4.1.187 | - | -
UDP-N-Acetylglucosamine 4-Epimerase | UDP-N-acetyl-alpha-D-glucosamine(2-) <=> UDP-N-acetyl-D-galactosamine(2-) | cytosol | 5.1.3.7 | ERR2230072.contigs.RAST.CDS.292 or ERR2230072.contigs.RAST.CDS.637 | -
UDP-N-acetylglucosamine 1-carboxyvinyltransferase (EC 2.5.1.7) | Phosphoenolpyruvate + UDP-N-acetyl-alpha-D-glucosamine(2-) <=> hydrogenphosphate + UDP-N-acetyl-3-O-(1-carboxyvinyl)-D-glucosamine | cytosol | 2.5.1.7 | ERR2230072.contigs.RAST.CDS.2448 or ERR2230072.contigs.RAST.CDS.2197 | -
UDPgalactopyranose mutase | UDP-D-galactose(2-) => UDP-D-galacto-1,4-furanose | cytosol | 5.4.99.9 | ERR2230072.contigs.RAST.CDS.2058 | -

Subsystem: Aminosugar metabolism